Tryptophan metabolism in an organism or community that the file does not name
Subsystem of gaz_fluxes_update (AzizBenA/iABA974_SoF1_GEM), a genome-scale metabolic model of an organism or community that the file does not name. It holds 3 reactions and 6 genes.
The model file names no subsystems; reactions are grouped by the subsystem or pathway that their identifiers have in BiGG, VMH, KEGG or MetaCyc, so a group may be only a fragment of its pathway.

1. Aldehyde dehydrogenase (indole-3-acetaldehyde, NAD), EC 1.2.1.3
   H2O + Indole 3 acetaldehyde + NAD+ -> 2 H+ + Indole 3 acetate + NADH  (cytosol)
   Genes: AAFOLC_02270 or AAFOLC_10255 or AAFOLC_17480 or AAFOLC_20965

2. ODH2E
   2 Oxoadipate + CoA + NAD+ -> CO2 + Glutaryl-CoA mitochondria + NADH  (cytosol)
   Genes: AAFOLC_06715

3. Tryptophan transaminase, EC 2.6.1.27
   2-Oxoglutarate + L-Tryptophan <-> L-Glutamate + Indolepyruvate  (cytosol)
   Genes: AAFOLC_05700